Fatty acid biosynthesis (even-chain) in Homo sapiens
Subsystem of blankName (saracardoso/Metabolic_Models), a genome-scale metabolic model of Homo sapiens. It holds 30 reactions and 6 genes.

reaction | equation | compartment | EC | gene rule | PMID
MAR02152 | acetyl-[ACP] + H+ + malonyl-[ACP] → [ACP] + acetoacetyl-[ACP] + CO2 | cytosol | 2.3.1.85, 2.3.1.179 | OXSM or FASN | 11750882, 4452359, 6137188, 7567999, 7834997, 8962082 Closed in the default model.
MAR02153 | acetoacetyl-[ACP] + H+ + NADPH → (R)-3-hydroxybutanoyl-[ACP] + NADP+ | cytosol | 2.3.1.85, 2.3.1.86, 1.1.1.100 | FASN | 11750882, 4452359, 6137188, 7567999, 7834997, 8962082 Closed in the default model.
MAR02154 | (R)-3-hydroxybutanoyl-[ACP] → but-2-enoyl-[ACP] + H2O | cytosol | 2.3.1.85, 4.2.1.59 | FASN | 6137188, 8962082 Closed in the default model.
MAR02155 | but-2-enoyl-[ACP] + H+ + NADPH → butyryl-[ACP] + NADP+ | cytosol | 2.1.3.85, 1.3.1.39 | PECR or MECR or FASN | - Closed in the default model.
MAR02156 | butyryl-[ACP] + H+ + malonyl-[ACP] → [ACP] + 3-oxohexanoyl-[ACP] + CO2 | cytosol | 2.3.1.85, 2.3.1.41, 2.3.1.179 | OXSM or FASN | 11750882, 4452359, 6137188, 7567999, 7834997, 8962082 Closed in the default model.
MAR02157 | 3-oxohexanoyl-[ACP] + H+ + NADPH → D-3-hydroxyhexanoyl-[ACP] + NADP+ | cytosol | 2.3.1.85, 2.3.1.86, 1.1.1.100 | FASN | 11750882, 4452359, 6137188, 7567999, 7834997, 8962082 Closed in the default model.
MAR02158 | D-3-hydroxyhexanoyl-[ACP] → (2E)-hexenoyl-[ACP] + H2O | cytosol | 2.3.1.85, 4.2.1.59 | FASN | 7567999 Closed in the default model.
MAR02159 | (2E)-hexenoyl-[ACP] + H+ + NADPH → hexanoyl-[ACP] + NADP+ | cytosol | 2.3.1.85, 1.3.1.39 | FASN | 7567999 Closed in the default model.
MAR02160 | H+ + hexanoyl-[ACP] + malonyl-[ACP] → [ACP] + 3-oxooctanoyl-[ACP] + CO2 | cytosol | 2.3.1.85, 2.3.1.41, 2.3.1.179 | OXSM or FASN | 11750882, 4452359, 6137188, 7567999, 7834997, 8962082 Closed in the default model.
MAR02161 | 3-oxooctanoyl-[ACP] + H+ + NADPH → (R)-3-hydroxyoctanoyl-[ACP] + NADP+ | cytosol | 2.3.1.85, 2.3.1.86, 1.1.1.100 | FASN | 11750882, 4452359, 6137188, 7567999, 7834997, 8962082 Closed in the default model.
MAR02162 | (R)-3-hydroxyoctanoyl-[ACP] → (2E)-octenoyl-[ACP] + H2O | cytosol | 2.3.1.85, 4.2.1.59 | FASN | 7567999 Closed in the default model.
MAR02163 | (2E)-octenoyl-[ACP] + H+ + NADPH → NADP+ + octanoyl-[ACP] | cytosol | 2.3.1.85, 1.3.1.39 | FASN | 7567999 Closed in the default model.
MAR02164 | H+ + malonyl-[ACP] + octanoyl-[ACP] → [ACP] + 3-oxodecanoyl-[ACP] + CO2 | cytosol | 2.3.1.85, 2.3.1.41, 2.3.1.179 | OXSM or FASN | 11750882, 4452359, 6137188, 7567999, 7834997, 8962082 Closed in the default model.
MAR02165 | 3-oxodecanoyl-[ACP] + H+ + NADPH → (R)-3-hydroxydecanoyl-[ACP] + NADP+ | cytosol | 2.3.1.85, 2.3.1.86, 1.1.1.100 | FASN | 11750882, 4452359, 6137188, 7567999, 7834997, 8962082 Closed in the default model.
MAR02166 | (R)-3-hydroxydecanoyl-[ACP] → (2E)-decenoyl-[ACP] + H2O | cytosol | 2.3.1.85, 4.2.1.59 | FASN | 7567999 Closed in the default model.
MAR02167 | (2E)-decenoyl-[ACP] + H+ + NADPH → decanoyl-[ACP] + NADP+ | cytosol | 2.3.1.85, 1.3.1.39 | FASN | 7567999 Closed in the default model.
MAR02168 | decanoyl-[ACP] + H+ + malonyl-[ACP] → [ACP] + 3-oxododecanoyl-[ACP] + CO2 | cytosol | 2.3.1.85, 2.3.1.41, 2.3.1.179 | OXSM or FASN | 11750882, 4452359, 6137188, 7567999, 7834997, 8962082 Closed in the default model.
MAR02169 | 3-oxododecanoyl-[ACP] + H+ + NADPH → D-3-hydroxydodecanoyl-[ACP] + NADP+ | cytosol | 2.3.1.85, 2.3.1.86, 1.1.1.100 | FASN | 11750882, 4452359, 6137188, 7567999, 7834997, 8962082 Closed in the default model.
MAR02170 | D-3-hydroxydodecanoyl-[ACP] → (2E)-dodecenoyl-[ACP] + H2O | cytosol | 2.3.1.85, 4.2.1.59 | FASN | 7567999 Closed in the default model.
MAR02171 | (2E)-dodecenoyl-[ACP] + H+ + NADPH → dodecanoyl-[ACP] + NADP+ | cytosol | 2.3.1.85, 1.3.1.39 | FASN | 7567999 Closed in the default model.
MAR02173 | dodecanoyl-[ACP] + H+ + malonyl-[ACP] → [ACP] + 3-oxotetradecanoyl-[ACP] + CO2 | cytosol | 2.3.1.85, 2.3.1.41, 2.3.1.179 | OXSM or FASN | 11750882, 4452359, 6137188, 7567999, 7834997, 8962082 Closed in the default model.
MAR02174 | 3-oxotetradecanoyl-[ACP] + H+ + NADPH → HMA + NADP+ | cytosol | 2.3.1.85, 2.3.1.86, 1.1.1.100 | FASN | 11750882, 4452359, 6137188, 7567999, 7834997, 8962082 Closed in the default model.
MAR02175 | HMA → (2E)-tetradecenoyl-[ACP] + H2O | cytosol | 2.3.1.85, 4.2.1.59 | FASN | 7567999 Closed in the default model.
MAR02176 | (2E)-tetradecenoyl-[ACP] + H+ + NADPH → NADP+ + tetradecanoyl-[ACP] | cytosol | 2.3.1.85, 1.3.1.39 | FASN | 7567999 Closed in the default model.
MAR02178 | H+ + malonyl-[ACP] + tetradecanoyl-[ACP] → [ACP] + 3-oxohexadecanoyl-[ACP] + CO2 | cytosol | 2.3.1.85, 2.3.1.41, 2.3.1.179 | OXSM or FASN | 11750882, 4452359, 6137188, 7567999, 7834997, 8962082 Closed in the default model.
MAR02179 | 3-oxohexadecanoyl-[ACP] + H+ + NADPH → (R)-3-hydroxypalmitoyl-[ACP] + NADP+ | cytosol | 2.3.1.85, 2.3.1.86, 1.1.1.100 | FASN | 11750882, 4452359, 6137188, 7567999, 7834997, 8962082 Closed in the default model.
MAR02180 | (R)-3-hydroxypalmitoyl-[ACP] → (2E)-hexadecenoyl-[ACP] + H2O | cytosol | 2.3.1.85, 4.2.1.59 | FASN | 7567999 Closed in the default model.
MAR02181 | (2E)-hexadecenoyl-[ACP] + H+ + NADPH → hexadecanoyl-[ACP] + NADP+ | cytosol | 2.3.1.85, 1.3.1.39 | FASN | 7567999 Closed in the default model.
MAR04156 | acetyl-CoA + ATP + HCO3- → ADP + H+ + malonyl-CoA + Pi | cytosol | 6.4.1.2 | ACACB or ACACA | 7732023, 16854592, 18455495, 10677481, 16721829, 17126822, 235695, 24055, 6116153, 6116159, 6116163, 6138355, 7732023, 9099716
MAR04295 | acetyl-CoA + ATP + HCO3- → ADP + H+ + malonyl-CoA + Pi | mitochondria | 6.4.1.2 | ACACB | 10677481, 16721829, 17126822, 235695, 24055, 6116153, 6116159, 6116163, 6138355, 7732023, 9099716 Closed in the default model.

Genes: OXSM, FASN, PECR, MECR, ACACB, ACACA